One subsystem of Path2Models BMID000000142335, a genome-scale metabolic model of Mycobacterium tuberculosis 7199-99: 12 reactions and 11 genes.
The model assigns no subsystems; reactions are grouped by the KEGG pathway of their KEGG reaction, so a group may be only a fragment of its pathway. Arrows are two-way because the pipeline did not curate directions.

- Oleoyl-[acyl-carrier protein] + 2 H2O + an oxidized electron acceptor ⇌ Octadecanoyl-[acyl-carrier protein] + AH2 + dioxygen in the intracellular. Acyl-[acyl-carrier-protein],hydrogen-donor:oxygen oxidoreductase (EC 1.14.19.2), encoded by MT7199_0843 or MT7199_1121.
- H(+) + NADH(2-) + (2E)-Octadecenoyl-[acp] ⇌ Octadecanoyl-[acyl-carrier protein] + NAD(+) in the intracellular. R07765 (EC 1.3.1.93), encoded by MT7199_2555.
- 2 H(+) + 2 ferrocytochrome b5 + stearoyl-CoA(4-) + dioxygen ⇌ 2 ferricytochrome b5 + 2 H2O + oleoyl-CoA(4-) in the intracellular. steroyl-CoA,hydrogen-donor:oxygen oxidoreductase (EC 1.14.19.1), encoded by MT7199_0843 or MT7199_1121.
- H2O + oleoyl-CoA(4-) ⇌ H(+) + CoA + oleate in the intracellular. Oleoyl-CoA hydrolase (EC 3.1.2.-, 3.1.2.2, 3.1.2.20), encoded by MT7199_1638 or MT7199_2638.
- H(+) + 3-Oxostearoyl-[acp] + NADPH ⇌ 3-Hydroxyoctadecanoyl-[acp] + NADP(+) in the intracellular. R07763 (EC 1.1.1.100), encoded by MT7199_0247 or MT7199_1382 or MT7199_3563 or MT7199_3621 or MT7199_2555.
- H2O + (2E)-Octadecenoyl-[acp] ⇌ 3-Hydroxyoctadecanoyl-[acp] in the intracellular. R07764 (EC 4.2.1.134), encoded by MT7199_2555.
- H(+) + 3-oxooctadecanoyl-CoA(4-) + NADPH ⇌ 3-hydroxyoctadecanoyl-CoA(4-) + NADP(+) in the intracellular. R07759 (EC 1.1.1.-, 1.1.1.211, 1.1.1.330), encoded by MT7199_0247 or MT7199_1382 or MT7199_3563 or MT7199_3621.
- CO(2) + 3-Oxostearoyl-[acp] + holo-[acyl-carrier protein] ⇌ carboxyacetyl-[acyl-carrier protein] + palmitoyl-[acyl-carrier protein] in the intracellular. R07762 (EC 2.3.1.179, 2.3.1.199, 2.3.1.41), encoded by MT7199_2555.
- H2O + (2E,6Z,9Z,12Z,15Z,18Z)-Tetracosahexa-2,6,9,12,15,18-enoyl-CoA ⇌ (6Z,9Z,12Z,15Z,18Z)-3-Hydroxytetracosapenta-6,9,12,15,18-enoyl-CoA in the intracellular. R07951 (EC 4.2.1.-), encoded by MT7199_0879.
- H2O + stearoyl-CoA(4-) ⇌ H(+) + CoA + stearate in the intracellular. Stearoyl-CoA hydrolase (EC 3.1.2.2, 3.1.2.20), encoded by MT7199_1638 or MT7199_2638.
- H2O + palmitoyl-CoA ⇌ H(+) + palmitate + CoA in the intracellular. Palmitoyl-CoA hydrolase (EC 3.1.2.2, 3.1.2.22), encoded by MT7199_1638 or MT7199_2638 or MT7199_2217.
- H2O + (2E,6Z,9Z,12Z,15Z,18Z,21Z)-Tetracosahepta-2,6,9,12,15,18,21-enoyl- CoA ⇌ (6Z,9Z,12Z,15Z,18Z,21Z)-3-Hydroxytetracosahexa-6,9,12,15,18,21- enoyl-CoA in the intracellular. R07935 (EC 4.2.1.-, 4.2.1.74), encoded by MT7199_0879.

Genes: MT7199_0843, MT7199_1121, MT7199_0247, MT7199_1382, MT7199_3563, MT7199_3621, MT7199_2555, MT7199_0879, MT7199_1638, MT7199_2638, MT7199_2217

Subsystem: Biosynthesis of unsaturated fatty acids